Aminobenzoate degradation in Bacteroides thetaiotaomicron dnLKV9
Subsystem of AGORA2 Bacteroides thetaiotaomicron dnLKV9, a genome-scale metabolic model of Bacteroides thetaiotaomicron dnLKV9, version 2.01. It holds 4 reactions and 8 genes.

1. 4 hydroxybenzoate carboxy lyase phenol forming
   4-hydroxybenzoate + H+ <=> CO2 + Phenol  (cytosol)
   Genes: C799_RS09900

2. Aryl dialkyl phosphate hydrolase
   Aryl dialkyl phosphate + H2O <=> Dialkyl phosphate + H+ + Phenol  (cytosol)
   Genes: C799_RS02720 or WP_016269590.1

3. 4-Nitrophenyl phosphate phosphohydrolase, EC 3.1.3.1, 3.1.3.2, 3.1.3.41
   4-nitrophenyl phosphate(2-) + H2O => H+ + phosphate + 4-Hydroxynitrobenzene, p-Nitrophenol  (cytosol)
   Genes: FE838_RS08015 or C799_RS12110 or FE838_RS11330 or C799_RS01135

4. Acylamide aminohydrolase, EC 3.5.1.4
   Benzamide + H2O => benzoate + Ammonium  (cytosol)
   Genes: C799_RS17615